# Biosynthesis of cofactors - Alkalihalophilus pseudofirmus (part 2 of 2)
KEGG pathway bpf01240
Organism: Alkalihalophilus pseudofirmus (Prokaryotes > Bacteria > Bacilli > Alkalihalophilus)
The steps and any description are KEGG's general ones. This genome's genes are matched to them by orthology.

## Pimeloyl-ACP biosynthesis, BioC-BioH pathway, malonyl-ACP => pimeloyl-ACP (module M00572, partly present)
Step 2: Malonyl-[acp] methyl ester => 3-Ketoglutaryl-[acp] methyl ester. Malonyl-[acp] methyl ester + Malonyl-[acyl-carrier protein] <=> 3-Ketoglutaryl-[acp] methyl ester + CO2 + Acyl-carrier protein (R10115, EC 2.3.1.179). Catalysed by 3-oxoacyl-[acyl-carrier-protein] synthase II: BpOF4_02085.
Step 3: 3-Ketoglutaryl-[acp] methyl ester => 3-Hydroxyglutaryl-[acp] methyl ester. 3-Ketoglutaryl-[acp] methyl ester + NADPH + H+ <=> 3-Hydroxyglutaryl-[acp] methyl ester + NADP+ (R10116, EC 1.1.1.100). Catalysed by 3-oxoacyl-[acyl-carrier protein] reductase: fabG (BpOF4_00355), BpOF4_02390, fabG (BpOF4_03465), BpOF4_10840, BpOF4_12445, sdr (BpOF4_13425), BpOF4_16105, BpOF4_19620.
Step 4: 3-Hydroxyglutaryl-[acp] methyl ester => Enoylglutaryl-[acp] methyl ester. 3-Hydroxyglutaryl-[acp] methyl ester <=> Enoylglutaryl-[acp] methyl ester + H2O (R10117, EC 4.2.1.59). Catalysed by 3-hydroxyacyl-[acyl-carrier-protein] dehydratase: fabZ (BpOF4_06740).
Step 5: Enoylglutaryl-[acp] methyl ester => Glutaryl-[acp] methyl ester. Enoylglutaryl-[acp] methyl ester + NADPH + H+ <=> Glutaryl-[acp] methyl ester + NADP+ (R10118, EC 1.3.1.10). Catalysed by enoyl-[acyl-carrier protein] reductase I: BpOF4_01810.
Step 6: Glutaryl-[acp] methyl ester => 3-Ketopimeloyl-[acp] methyl ester. Glutaryl-[acp] methyl ester + Malonyl-[acyl-carrier protein] <=> 3-Ketopimeloyl-[acp] methyl ester + CO2 + Acyl-carrier protein (R10119, EC 2.3.1.179). Catalysed by 3-oxoacyl-[acyl-carrier-protein] synthase II: BpOF4_02085.
Step 7: 3-Ketopimeloyl-[acp] methyl ester => 3-Hydroxypimeloyl-[acp] methyl ester. 3-Ketopimeloyl-[acp] methyl ester + NADPH + H+ <=> 3-Hydroxypimeloyl-[acp] methyl ester + NADP+ (R10120, EC 1.1.1.100). Catalysed by 3-oxoacyl-[acyl-carrier protein] reductase: fabG, BpOF4_02390, BpOF4_10840, BpOF4_12445, sdr, BpOF4_16105, BpOF4_19620.
Step 8: 3-Hydroxypimeloyl-[acp] methyl ester => Enoylpimeloyl-[acp] methyl ester. 3-Hydroxypimeloyl-[acp] methyl ester <=> Enoylpimeloyl-[acp] methyl ester + H2O (R10121, EC 4.2.1.59). Catalysed by 3-hydroxyacyl-[acyl-carrier-protein] dehydratase: fabZ.
Step 9: Enoylpimeloyl-[acp] methyl ester => Pimeloyl-[acyl-carrier protein] methyl ester. Enoylpimeloyl-[acp] methyl ester + NADPH + H+ <=> Pimeloyl-[acyl-carrier protein] methyl ester + NADP+ (R10122, EC 1.3.1.10). Catalysed by enoyl-[acyl-carrier protein] reductase I: BpOF4_01810.
Step 10: Pimeloyl-[acyl-carrier protein] methyl ester => Pimeloyl-[acyl-carrier protein]. Reaction R09725. No gene is listed for this step.

## Thiamine biosynthesis, prokaryotes, AIR (+ DXP/glycine) => TMP/TPP (module M00895, partly present)
Step 1: Sulfur-carrier protein => Adenylyl-[sulfur-carrier protein]. Reaction R07459. No gene is listed for this step.
Step 2: Adenylyl-[sulfur-carrier protein] => Thiocarboxy-[sulfur-carrier protein]. [Enzyme]-S-sulfanylcysteine + Adenylyl-[sulfur-carrier protein] + Reduced acceptor <=> AMP + Thiocarboxy-[sulfur-carrier protein] + [Enzyme]-cysteine + Acceptor (R07461, EC 2.8.1.4). Catalysed by tRNA uracil 4-sulfurtransferase: thiI (BpOF4_03555).
Step 3: New starting compound: Glycine => Iminoglycine. Glycine + Oxygen <=> Iminoglycine + Hydrogen peroxide (R07463, EC 1.4.3.19). Catalysed by glycine oxidase: thiO (BpOF4_14040).
Step 4: 1-Deoxy-D-xylulose 5-phosphate + Iminoglycine + Thiocarboxy-[sulfur-carrier protein] => 2-[(2R,5Z)-2-Carboxy-4-methylthiazol-5(2H)-ylidene]ethyl phosphate. 1-Deoxy-D-xylulose 5-phosphate + Iminoglycine + Thiocarboxy-[sulfur-carrier protein] <=> 2-[(2R,5Z)-2-Carboxy-4-methylthiazol-5(2H)-ylidene]ethyl phosphate + Sulfur-carrier protein + 2 H2O (R10247, EC 2.8.1.10). Catalysed by thiazole synthase: thiG (BpOF4_14035).
Step 5: 2-[(2R,5Z)-2-Carboxy-4-methylthiazol-5(2H)-ylidene]ethyl phosphate => 2-(2-Carboxy-4-methylthiazol-5-yl)ethyl phosphate. Reaction R09977. No gene is listed for this step.
Step 6: New starting compound: Aminoimidazole ribotide => 4-Amino-2-methyl-5-(phosphooxymethyl)pyrimidine. Aminoimidazole ribotide + S-Adenosyl-L-methionine <=> 4-Amino-2-methyl-5-(phosphooxymethyl)pyrimidine + 5'-Deoxyadenosine + L-Methionine + Formate + CO (R03472, EC 4.1.99.17). Catalysed by phosphomethylpyrimidine synthase: thiC (BpOF4_07470).
Step 7: 4-Amino-2-methyl-5-(phosphooxymethyl)pyrimidine => 4-Amino-5-hydroxymethyl-2-methylpyrimidine diphosphate. ATP + 4-Amino-2-methyl-5-(phosphooxymethyl)pyrimidine <=> ADP + 4-Amino-5-hydroxymethyl-2-methylpyrimidine diphosphate (R04509, EC 2.7.4.7). Catalysed by hydroxymethylpyrimidine/phosphomethylpyrimidine kinase: thiD (BpOF4_14045).
Step 8: 4-Amino-5-hydroxymethyl-2-methylpyrimidine diphosphate + 2-(2-Carboxy-4-methylthiazol-5-yl)ethyl phosphate => Thiamin monophosphate. 4-Amino-5-hydroxymethyl-2-methylpyrimidine diphosphate + 2-(2-Carboxy-4-methylthiazol-5-yl)ethyl phosphate <=> Thiamin monophosphate + Diphosphate + CO2 (R10712, EC 2.5.1.3). Catalysed by thiamine-phosphate pyrophosphorylase: thiE (BpOF4_14025).
Step 9: Thiamin monophosphate => Thiamin diphosphate. ATP + Thiamin monophosphate <=> ADP + Thiamin diphosphate (R00617, EC 2.7.4.16). Catalysed by thiamine-monophosphate kinase: thiL (BpOF4_09245).

## De novo pyrimidine biosynthesis, glutamine (+ PRPP) => UMP (module M00051, partly present)
Step 1: L-Glutamine => Carbamoyl phosphate. 2 ATP + L-Glutamine + HCO3- + H2O <=> 2 ADP + Orthophosphate + L-Glutamate + Carbamoyl phosphate (R00575, EC 6.3.5.5). Catalysed by carbamoyl-phosphate synthase large subunit: carB (BpOF4_00535), carB2 (BpOF4_02160); carbamoyl-phosphate synthase small subunit: carA (BpOF4_00540), carA2 (BpOF4_02165).
Step 2: Carbamoyl phosphate => N-Carbamoyl-L-aspartate. Carbamoyl phosphate + L-Aspartate <=> Orthophosphate + N-Carbamoyl-L-aspartate (R01397, EC 2.1.3.2). Catalysed by aspartate carbamoyltransferase catalytic subunit: pyrB (BpOF4_00550).
Step 3: N-Carbamoyl-L-aspartate => (S)-Dihydroorotate. (S)-Dihydroorotate + H2O <=> N-Carbamoyl-L-aspartate (R01993, EC 3.5.2.3). Catalysed by dihydroorotase: pyrC (BpOF4_00545).
Step 4: (S)-Dihydroorotate => Orotate. (S)-Dihydroorotate + NAD+ <=> Orotate + H+ + NADH (R01869, EC 1.3.1.14). Catalysed by dihydroorotate dehydrogenase electron transfer subunit: pyrK (BpOF4_00530); dihydroorotate dehydrogenase (NAD+) catalytic subunit: pyrD (BpOF4_00525).
Step 5: Orotate + 5-Phospho-alpha-D-ribose 1-diphosphate => Orotidine 5'-phosphate. Orotidine 5'-phosphate + Diphosphate <=> Orotate + 5-Phospho-alpha-D-ribose 1-diphosphate (R01870, EC 2.4.2.10). Catalysed by orotate phosphoribosyltransferase: pyrE (BpOF4_00515).
Step 6: Orotidine 5'-phosphate => UMP. Orotidine 5'-phosphate <=> UMP + CO2 (R00965, EC 4.1.1.23). Catalysed by orotidine-5'-phosphate decarboxylase: pyrF (BpOF4_00520).

## NAD biosynthesis, tryptophan => quinolinate => NAD (module M00912, partly present)
Step 1: L-Tryptophan => L-Formylkynurenine. L-Tryptophan + Oxygen <=> L-Formylkynurenine (R00678, EC 1.13.11.11). Catalysed by tryptophan 2,3-dioxygenase: kynA (BpOF4_10260).
Step 2: L-Formylkynurenine => L-Kynurenine. L-Formylkynurenine + H2O <=> Formate + L-Kynurenine (R01959, EC 3.5.1.9). Catalysed by arylformamidase: kynB (BpOF4_10265).
Step 3: L-Kynurenine => 3-Hydroxy-L-kynurenine. Reaction R01960. No gene is listed for this step.
Step 4: 3-Hydroxy-L-kynurenine => 3-Hydroxyanthranilate. 3-Hydroxy-L-kynurenine + H2O <=> 3-Hydroxyanthranilate + L-Alanine (R02668, EC 3.7.1.3). Catalysed by kynureninase: kynU (BpOF4_10270).
Step 5: 3-Hydroxyanthranilate => 2-Amino-3-carboxymuconate semialdehyde. Reaction R02665. No gene is listed for this step.
Step 6: 2-Amino-3-carboxymuconate semialdehyde => Quinolinate. Quinolinate + H2O <=> 2-Amino-3-carboxymuconate semialdehyde (R04293). Non-enzymatic.
Step 7: Quinolinate => Nicotinate D-ribonucleotide. Reaction R03348 (nadC), as in step 3 of module M00115.
Step 8: Nicotinate D-ribonucleotide => Deamino-NAD+. Reaction R03005 (nadD), as in step 4 of module M00115.
Step 9: Deamino-NAD+ => NAD+. Reaction R00189 (nadE), as in step 5 of module M00115.

## Menaquinone biosynthesis, futalosine pathway (module M00930, partly present)
Step 1: Chorismate => 3-[(1-Carboxyvinyl)oxy]benzoate. Chorismate <=> 3-[(1-Carboxyvinyl)oxy]benzoate + H2O (R10666, EC 4.2.1.151). Catalysed by chorismate dehydratase: BpOF4_15415.
Step 2: 3-[(1-Carboxyvinyl)oxy]benzoate => 6-Amino-6-deoxyfutalosine. S-Adenosyl-L-methionine + 3-[(1-Carboxyvinyl)oxy]benzoate + H2O <=> 6-Amino-6-deoxyfutalosine + L-Methionine + HCO3- (R10667, EC 2.5.1.120). Catalysed by aminodeoxyfutalosine synthase: BpOF4_04830.
Step 3: 6-Amino-6-deoxyfutalosine => Futalosine. Reaction R10695. No gene is listed for this step.
Step 4: Futalosine => Dehypoxanthine futalosine. Futalosine + H2O <=> Dehypoxanthine futalosine + Hypoxanthine (R08587, EC 3.2.2.26). Catalysed by futalosine hydrolase: BpOF4_09540.
Step 5: Dehypoxanthine futalosine => Cyclic dehypoxanthine futalosine. Dehypoxanthine futalosine + S-Adenosyl-L-methionine <=> Cyclic dehypoxanthine futalosine + 5'-Deoxyadenosine + L-Methionine (R08588, EC 1.21.98.1). Catalysed by cyclic dehypoxanthinyl futalosine synthase: BpOF4_03280.
Step 6: Cyclic dehypoxanthine futalosine => 1,4-Dihydroxy-6-naphthoate. Cyclic dehypoxanthine futalosine <=> 1,4-Dihydroxy-6-naphthoate + Glycerone (R08589, EC 4.1.99.29). Catalysed by 5,8-dihydroxy-2-naphthoate synthase: BpOF4_09545.

## C1-unit interconversion, prokaryotes (module M00140, partly present)
Step 1: Tetrahydrofolate => 5,10-Methylenetetrahydrofolate. 5,10-Methylenetetrahydrofolate + Glycine + H2O <=> Tetrahydrofolate + L-Serine (R00945, EC 2.1.2.1). Catalysed by glycine hydroxymethyltransferase: glyA (BpOF4_06910).
Step 2: 5,10-Methylenetetrahydrofolate <=> 5,10-Methenyltetrahydrofolate. 5,10-Methylenetetrahydrofolate + NADP+ <=> 5,10-Methenyltetrahydrofolate + NADPH (R01220, EC 1.5.1.5). Catalysed by methylenetetrahydrofolate dehydrogenase (NADP+) / methenyltetrahydrofolate cyclohydrolase: folD (BpOF4_01525).
Step 3: 5,10-Methenyltetrahydrofolate <=> 10-Formyltetrahydrofolate. 5,10-Methenyltetrahydrofolate + H2O <=> 10-Formyltetrahydrofolate + H+ (R01655, EC 3.5.4.9). Catalysed by methylenetetrahydrofolate dehydrogenase (NADP+) / methenyltetrahydrofolate cyclohydrolase: folD.
Step 4: 10-Formyltetrahydrofolate => Tetrahydrofolate. Reaction R00943. No gene is listed for this step.

## Further reactions
  Cobalt-factor III => Cobalt-precorrin 4. S-Adenosyl-L-methionine + Cobalt-factor III + Reduced acceptor <=> S-Adenosyl-L-homocysteine + Cobalt-precorrin 4 + Acceptor (R11580, EC 2.1.1.272). Catalysed by precorrin-3B C17-methyltransferase / cobalt-factor III methyltransferase: BpOF4_20339.
  Cobyrinate => Cob(II)yrinate a,c diamide. Cobyrinate + 2 L-Glutamine + 2 ATP + 2 H2O <=> Cob(II)yrinate a,c diamide + 2 L-Glutamate + 2 ADP + 2 Orthophosphate (R05815, EC 6.3.5.11). Catalysed by cobyrinic acid a,c-diamide synthase: cobB (BpOF4_01250).
  Precorrin 3B => Precorrin 4. S-Adenosyl-L-methionine + Precorrin 3B <=> S-Adenosyl-L-homocysteine + Precorrin 4 (R05180, EC 2.1.1.131). Catalysed by precorrin-3B C17-methyltransferase / cobalt-factor III methyltransferase: BpOF4_20339.
  Hydrogenobyrinate => Hydrogenobyrinate a,c diamide. Hydrogenobyrinate + 2 L-Glutamine + 2 ATP + 2 H2O <=> Hydrogenobyrinate a,c diamide + 2 Orthophosphate + 2 L-Glutamate + 2 ADP (R05224, EC 6.3.5.9). Catalysed by cobyrinic acid a,c-diamide synthase: cobB.
  Demethylmenaquinol => Menaquinol. Demethylmenaquinol + S-Adenosyl-L-methionine <=> Menaquinol + S-Adenosyl-L-homocysteine (R09736, EC 2.1.1.163). Catalysed by demethylmenaquinone methyltransferase / 2-methoxy-6-polyprenyl-1,4-benzoquinol methylase: ubiE (BpOF4_15400).
  4-Hydroxybenzoate + all-trans-Polyprenyl diphosphate => 4-Hydroxy-3-polyprenylbenzoate. all-trans-Polyprenyl diphosphate + 4-Hydroxybenzoate <=> 4-Hydroxy-3-polyprenylbenzoate + Diphosphate (R05000, EC 2.5.1.39). Catalysed by 4-hydroxybenzoate polyprenyltransferase: BpOF4_15405.
  4-Hydroxy-3-polyprenylbenzoate => 2-Polyprenylphenol. 2-Polyprenylphenol + CO2 <=> 4-Hydroxy-3-polyprenylbenzoate (R04985, EC 4.1.1.98). Catalysed by 4-hydroxy-3-polyprenylbenzoate decarboxylase: BpOF4_18380; flavin prenyltransferase: BpOF4_15410.
  2-Methoxy-6-all-trans-polyprenyl-1,4-benzoquinol => 5-Methoxy-2-methyl-3-(all-trans-polyprenyl)benzene-1,4-diol. S-Adenosyl-L-methionine + 2-Methoxy-6-all-trans-polyprenyl-1,4-benzoquinol <=> S-Adenosyl-L-homocysteine + 5-Methoxy-2-methyl-3-(all-trans-polyprenyl)benzene-1,4-diol (R09737, EC 2.1.1.201). Catalysed by demethylmenaquinone methyltransferase / 2-methoxy-6-polyprenyl-1,4-benzoquinol methylase: ubiE.
  D-Glucose 1-phosphate => UDP-glucose. UTP + D-Glucose 1-phosphate <=> Diphosphate + UDP-glucose (R00289, EC 2.7.7.9). Catalysed by UTP--glucose-1-phosphate uridylyltransferase: gtaB (BpOF4_06590).
  UDP-glucose => UDP-glucuronate. UDP-glucose + H2O + 2 NAD+ <=> UDP-glucuronate + 2 NADH + 2 H+ (R00286, EC 1.1.1.22). Catalysed by UDPglucose 6-dehydrogenase: ugd (BpOF4_06530).
  2-Oxo-3-hydroxy-4-phosphobutanoate <=> O-Phospho-4-hydroxy-L-threonine. O-Phospho-4-hydroxy-L-threonine + 2-Oxoglutarate <=> 2-Oxo-3-hydroxy-4-phosphobutanoate + L-Glutamate (R05085, EC 2.6.1.52). Catalysed by phosphoserine aminotransferase: psa (BpOF4_11490).
  Thiamin monophosphate => Thiamine. Thiamin monophosphate + H2O <=> Thiamine + Orthophosphate (R02135, EC 3.1.3.1). Catalysed by alkaline phosphatase: phoA.
  Pimelate => Pimeloyl-CoA. ATP + Pimelate + CoA <=> AMP + Diphosphate + Pimeloyl-CoA (R03209, EC 6.2.1.14). Catalysed by 6-carboxyhexanoate--CoA ligase: bioW (BpOF4_16065).
  (2R)-O-Phospho-3-sulfolactate => (2R)-3-Sulfolactate. (2R)-O-Phospho-3-sulfolactate + H2O <=> (2R)-3-Sulfolactate + Orthophosphate (R05789, EC 3.1.3.71). Catalysed by 2-phosphosulfolactate phosphatase: BpOF4_13570.
  Long-chain acyl-[acyl-carrier protein] => Pimeloyl-[acyl-carrier protein]. Long-chain acyl-[acyl-carrier protein] + 2 Reduced flavodoxin + 3 Oxygen <=> Pimeloyl-[acyl-carrier protein] + n-Alkanal + 2 Oxidized flavodoxin + 3 H2O (R10123, EC 1.14.14.46). Catalysed by pimeloyl-[acyl-carrier protein] synthase: bioI (BpOF4_16075).
  3-Aminopropanal => beta-Alanine. 3-Aminopropanal + NAD+ + H2O <=> beta-Alanine + NADH + H+ (R00904, EC 1.2.1.3). Catalysed by aldehyde dehydrogenase (NAD+): ywdH (BpOF4_10520), aldD (BpOF4_12550), BpOF4_16920.
  8-Amino-7-(carboxyamino)nonanoate => Dethiobiotin. 8-Amino-7-(carboxyamino)nonanoate + ATP <=> Dethiobiotin + ADP + Orthophosphate (R12934, EC 6.3.3.3). Catalysed by dethiobiotin synthetase: bioD.
  [Lipoyl-carrier protein E2]-N6-octanoyl-L-lysine => Enzyme N6-(dihydrolipoyl)lysine. [Lipoyl-carrier protein E2]-N6-octanoyl-L-lysine + [Fe-S] cluster scaffold protein carrying a [4Fe-4S]2+ cluster + 2 S-Adenosyl-L-methionine + 2 Reduced [2Fe-2S] ferredoxin + 8 H+ <=> Enzyme N6-(dihydrolipoyl)lysine + [Fe-S] cluster scaffold protein + 2 Hydrogen sulfide + 4 Fe2+ + 2 L-Methionine + 2 5'-Deoxyadenosine + 2 Oxidized [2Fe-2S] ferredoxin (R12423, EC 2.8.1.8). Catalysed by lipoyl synthase: BpOF4_04970.
  D-Ribose 5-phosphate + D-Glyceraldehyde 3-phosphate + L-Glutamine => Pyridoxal phosphate. D-Ribose 5-phosphate + D-Glyceraldehyde 3-phosphate + L-Glutamine <=> Pyridoxal phosphate + L-Glutamate + 3 H2O + Orthophosphate (R10089, EC 4.3.3.6). Catalysed by pyridoxal 5'-phosphate synthase pdxS subunit: pdxS (BpOF4_08010); pyridoxal 5'-phosphate synthase pdxT subunit: pdxT (BpOF4_08015).
  4-Amino-4-deoxychorismate => 4-Aminobenzoate. 4-Amino-4-deoxychorismate <=> 4-Aminobenzoate + Pyruvate (R05553, EC 4.1.3.38). Catalysed by 4-amino-4-deoxychorismate lyase: pabC (BpOF4_08355).
  Phylloquinone => Phylloquinol. Phylloquinone + NADH + H+ <=> Phylloquinol + NAD+ (R03816, EC 1.6.5.2). Catalysed by NAD(P)H dehydrogenase (quinone): wrbA (BpOF4_09095), wrbA (BpOF4_18640).
  Heme => Heme O. Heme + H2O + trans,trans-Farnesyl diphosphate <=> Heme O + Diphosphate (R07411, EC 2.5.1.141). Catalysed by heme o synthase: ctaB (BpOF4_00920).
  Heme O => Heme A. Heme O + H2O + 2 Acceptor <=> Heme A + 2 Reduced acceptor (R07412, EC 1.17.99.9). Catalysed by heme a synthase: ctaA (BpOF4_00930).
  GTP => 7,8-Dihydroneopterin 3'-triphosphate. GTP + H2O <=> 7,8-Dihydroneopterin 3'-triphosphate + Formate (R00424, EC 3.5.4.16). Catalysed by GTP cyclohydrolase IB: yciA.
  7,8-Dihydroneopterin 3'-triphosphate => 6-Pyruvoyltetrahydropterin. 7,8-Dihydroneopterin 3'-triphosphate <=> 6-Pyruvoyltetrahydropterin + Triphosphate (R04286, EC 4.2.3.12). Catalysed by 6-pyruvoyltetrahydropterin/6-carboxytetrahydropterin synthase: queD (BpOF4_19010).
  4-Methyl-5-(2-phosphooxyethyl)thiazole + 4-Amino-5-hydroxymethyl-2-methylpyrimidine diphosphate => Thiamin monophosphate. 4-Amino-5-hydroxymethyl-2-methylpyrimidine diphosphate + 4-Methyl-5-(2-phosphooxyethyl)thiazole <=> Diphosphate + Thiamin monophosphate (R03223, EC 2.5.1.3). Catalysed by thiamine-phosphate pyrophosphorylase: thiE.
  Menaquinone => Menaquinol. Menaquinone + H+ + NADH <=> Menaquinol + NAD+ (R02964, EC 1.6.5.2). Catalysed by NAD(P)H dehydrogenase (quinone): wrbA.
  NAD+ => NADP+. ATP + NAD+ <=> ADP + NADP+ (R00104, EC 2.7.1.23). Catalysed by NAD+ kinase: ppnK (BpOF4_01850), ppnK (BpOF4_03535).
  Dihydrofolate <=> Folate. Dihydrofolate + NAD+ <=> Folate + NADH + H+ (R02235, EC 1.5.1.3). Catalysed by dihydrofolate reductase: dhfR.
  Folate => Tetrahydrofolate. Tetrahydrofolate + 2 NAD+ <=> Folate + 2 NADH + 2 H+ (R00937, EC 1.5.1.3). Catalysed by dihydrofolate reductase: dhfR.
  Tetrahydrofolate <=> THF-L-glutamate. ATP + Tetrahydrofolate + L-Glutamate <=> ADP + Orthophosphate + THF-L-glutamate (R00942, EC 6.3.2.17). Catalysed by dihydrofolate synthase / folylpolyglutamate synthase: folC.
  Folate => Tetrahydrofolate. Tetrahydrofolate + 2 NADP+ <=> Folate + 2 NADPH + 2 H+ (R00940, EC 1.5.1.3). Catalysed by dihydrofolate reductase: dhfR.
  Dihydrofolate <=> Folate. Dihydrofolate + NADP+ <=> Folate + NADPH + H+ (R02236, EC 1.5.1.3). Catalysed by dihydrofolate reductase: dhfR.
  UDP-glucuronate <=> UDP-D-galacturonate (R01385, EC 5.1.3.6). Catalysed by UDP-glucuronate 4-epimerase: BpOF4_06525.
  Thiamine => 5-(2-Hydroxyethyl)-4-methylthiazole + 4-Amino-5-hydroxymethyl-2-methylpyrimidine. Thiamine + H2O <=> 4-Amino-5-hydroxymethyl-2-methylpyrimidine + 5-(2-Hydroxyethyl)-4-methylthiazole + H+ (R02133, EC 3.5.99.2). Catalysed by thiaminase (transcriptional activator TenA): tenA (BpOF4_13155).
  4-Amino-5-hydroxymethyl-2-methylpyrimidine => 4-Amino-2-methyl-5-(phosphooxymethyl)pyrimidine. ATP + 4-Amino-5-hydroxymethyl-2-methylpyrimidine <=> ADP + 4-Amino-2-methyl-5-(phosphooxymethyl)pyrimidine (R03471, EC 2.7.1.49). Catalysed by hydroxymethylpyrimidine/phosphomethylpyrimidine kinase: thiD.
  5-(2-Hydroxyethyl)-4-methylthiazole => 4-Methyl-5-(2-phosphooxyethyl)thiazole. ATP + 5-(2-Hydroxyethyl)-4-methylthiazole <=> ADP + 4-Methyl-5-(2-phosphooxyethyl)thiazole (R04448, EC 2.7.1.50). Catalysed by hydroxyethylthiazole kinase: thiM (BpOF4_04615).
  Enzyme N6-(dihydrolipoyl)lysine <=> Enzyme N6-(lipoyl)lysine. Enzyme N6-(dihydrolipoyl)lysine + NAD+ <=> Enzyme N6-(lipoyl)lysine + NADH + H+ (R07618, EC 1.8.1.4). Catalysed by dihydrolipoyl dehydrogenase: pdhD (BpOF4_01065), bfmBC (BpOF4_01425), pdhD2 (BpOF4_20079).
  Pyridoxal <=> Pyridoxal phosphate. ATP + Pyridoxal <=> ADP + Pyridoxal phosphate (R00174, EC 2.7.1.35). Catalysed by pyridoxine kinase: thiD2 (BpOF4_07370).
  L-Methionine => S-Adenosyl-L-methionine. Orthophosphate + Diphosphate + S-Adenosyl-L-methionine <=> ATP + L-Methionine + H2O (R00177, EC 2.5.1.6). Catalysed by S-adenosylmethionine synthetase: metK (BpOF4_04140).
  Nicotinate => Nicotinate D-ribonucleotide. Nicotinate D-ribonucleotide + Diphosphate + ADP + Orthophosphate <=> Nicotinate + 5-Phospho-alpha-D-ribose 1-diphosphate + ATP + H2O + H+ (R01724, EC 6.3.4.21). Catalysed by nicotinate phosphoribosyltransferase: pncB (BpOF4_03875), BpOF4_12060.
  Cob(I)alamin => Cobamide coenzyme. ATP + Cob(I)alamin <=> Triphosphate + Cobamide coenzyme (R01492, EC 2.5.1.17). Catalysed by cob(I)alamin adenosyltransferase: BpOF4_15140.
  Pyridoxine <=> Pyridoxine phosphate. ATP + Pyridoxine <=> ADP + Pyridoxine phosphate (R01909, EC 2.7.1.35). Catalysed by pyridoxine kinase: thiD2.
  L-Cysteine => [Enzyme]-S-sulfanylcysteine. [Enzyme]-cysteine + L-Cysteine <=> [Enzyme]-S-sulfanylcysteine + L-Alanine (R07460, EC 2.8.1.7). Catalysed by cysteine desulfurase: BpOF4_03560, iscS (BpOF4_10480), BpOF4_11825, iscS2 (BpOF4_16545).
  Reduced FMN => Dimethylbenzimidazole. Reduced FMN + Oxygen <=> Dimethylbenzimidazole + D-Erythrose 4-phosphate + H2O (R09083, EC 1.13.11.79). Catalysed by 5,6-dimethylbenzimidazole synthase: BpOF4_04650.
  Octanoic acid => [Lipoyl-carrier protein E2]-N6-octanoyl-L-lysine. ATP + Octanoic acid + Lipoyl-carrier protein E2 <=> [Lipoyl-carrier protein E2]-N6-octanoyl-L-lysine + AMP + Diphosphate (R12429, EC 6.3.1.20). Catalysed by lipoate---protein ligase: BpOF4_12910.
  7,8-Dihydrobiopterin => Tetrahydrobiopterin. Tetrahydrobiopterin + NADP+ <=> 7,8-Dihydrobiopterin + NADPH + H+ (R11765, EC 1.5.1.3). Catalysed by dihydrofolate reductase: dhfR.
  THF-polyglutamate <=> THF-polyglutamate. ATP + THF-polyglutamate(n) + L-Glutamate <=> ADP + Orthophosphate + THF-polyglutamate(n+1) (R04241, EC 6.3.2.17). Catalysed by dihydrofolate synthase / folylpolyglutamate synthase: folC.

## Modules complete in this genome
  Riboflavin biosynthesis, plants and bacteria, GTP => riboflavin/FMN/FAD (M00125)
  Tetrahydrofolate biosynthesis, GTP => THF (M00126)
  Adenine ribonucleotide biosynthesis, IMP => ADP,ATP (M00049)
  Pyrimidine ribonucleotide biosynthesis, UMP => UDP/UTP,CDP/CTP (M00052)
  NAD biosynthesis, aspartate => quinolinate => NAD (M00115)
  Pantothenate biosynthesis, valine/L-aspartate => pantothenate (M00119)
  Coenzyme A biosynthesis, pantothenate => CoA (M00120)
  Cobalamin biosynthesis, cobyrinate a,c-diamide => cobalamin (M00122)
  Biotin biosynthesis, pimeloyl-ACP/CoA => biotin (M00123)
  Biotin biosynthesis, BioI pathway, long-chain-acyl-ACP => pimeloyl-ACP => biotin (M00573)
  Biotin biosynthesis, BioW pathway, pimelate => pimeloyl-CoA => biotin (M00577)
  Siroheme biosynthesis, glutamyl-tRNA => siroheme (M00846)
  Lipoic acid biosynthesis, animals and bacteria, octanoyl-ACP => dihydrolipoyl-H => dihydrolipoyl-E2 (M00883)
  Molybdenum cofactor biosynthesis, GTP => molybdenum cofactor (M00880)
  Heme biosynthesis, bacteria, glutamyl-tRNA => coproporphyrin III => heme (M00926)
  Pyridoxal phosphate biosynthesis, R5P + glyceraldehyde-3P + glutamine => pyridoxal-P (M00916)
